Cyanoamino acid metabolism in Zymomonas mobilis subsp. mobilis (strain ATCC 31821 / ZM4 / CP4)
Subsystem of Path2Models BMID000000141262, a genome-scale metabolic model of Zymomonas mobilis subsp. mobilis (strain ATCC 31821 / ZM4 / CP4). It holds 7 reactions and 4 genes.
The model assigns no subsystems; reactions are grouped by the KEGG pathway of their KEGG reaction, so a group may be only a fragment of its pathway. Arrows are two-way because the pipeline did not curate directions.

- (6R)-5,10-methylenetetrahydrofolate + H2O + glycine <-> L-serine + (6S)-5,6,7,8-tetrahydrofolate in the intracellular. 5,10-Methylenetetrahydrofolate:glycine hydroxymethyltransferase (EC 2.1.2.1), encoded by ZMO1201. KEGG R00945.
- H(+) + 2 H2O + alpha-aminopropionitrile <-> NH4(+) + alanine in the intracellular. alpha-Aminopropiononitrile aminohydrolase (EC 3.5.5.1), encoded by ZMO1207. KEGG R03542.
- NH4(+) + L-aspartate(1-) <-> L-asparagine zwitterion + H2O in the intracellular. L-Asparagine amidohydrolase (EC 3.5.1.1, 3.5.1.38, 3.5.5.4), encoded by ZMO1683. KEGG R00485.
- H(+) + diphosphate(3-) + AMP + L-asparagine zwitterion <-> NH4(+) + ATP + L-aspartate(1-) in the intracellular. L-aspartate:ammonia ligase (AMP-forming) (EC 6.3.1.1, 6.3.5.4), encoded by ZMO1683. KEGG R00483.
- 2 H2O + gamma-Amino-gamma-cyanobutanoate <-> NH4(+) + glutamate(1-) in the intracellular. gamma-Amino-gamma-cyanobutanoate aminohydrolase (EC 3.5.5.1), encoded by ZMO1207. KEGG R01887.
- H2O + gamma-Glutamyl-beta-cyanoalanine <-> H(+) + 3-cyano-L-alaninate + L-glutamate in the intracellular. (5-Glutamyl)-peptide:amino-acid 5-glutamyltransferase (EC 2.3.2.2), encoded by ZMO1388. KEGG R03970.
- H2O + gamma-glutamyl-beta-aminopropiononitrile <-> β-aminopropionitrile + L-glutamate in the intracellular. gamma-Glutamyl-beta-aminopropiononitrile amidohydrolase (EC 2.3.2.2), encoded by ZMO1388. KEGG R03971.